One subsystem of AGORA2 Staphylococcus aureus subsp aureus Mu50, a genome-scale metabolic model of Staphylococcus aureus subsp aureus Mu50, version 2.01: 5 reactions and 7 genes.

1. Acetoacetyl Coenzyme A:Acetate Coa-Transferase, EC 6.2.1.16
   Acetoacetate + ATP + CoA → Acetoacetyl-CoA + AMP + Diphosphate  (cytosol)
   Genes: (SAV_RS01325 or SAV_RS01040 or SAV_RS03195) and unknown gene

2. 2-Oxobutanoate formate lyase, EC 2.3.1.54
   2-Oxobutanoate + CoA → Formate + Propanoyl-CoA  (cytosol)
   Genes: SAV_RS01275

3. Phosphate acetyltransferase, EC 2.3.1.8
   phosphate + Propanoyl-CoA → CoA + Propanoyl phosphate  (cytosol)
   Genes: SAV_RS03260

4. Propionate kinase, EC 2.7.2.1
   ADP + Propanoyl phosphate ⇌ ATP + Propionate  (cytosol)
   Genes: SAV_RS09180

5. Acetate Coenzyme A Ligase (ADP-Forming), EC 6.2.1.13
   ATP + CoA + Propionate → ADP + phosphate + Propanoyl-CoA  (cytosol)
   Genes: SAV_RS09315 and unknown gene

Genes: SAV_RS01325, SAV_RS01040, SAV_RS03195, SAV_RS09315, SAV_RS01275, SAV_RS09180, SAV_RS03260

Subsystem: Propanoate metabolism